One subsystem of EMBL GEMs Porphyromonas gingivalis ATCC 33277, a genome-scale metabolic model of Porphyromonas gingivalis ATCC 33277: 20 reactions and 11 genes.
The model file names no subsystems; reactions are grouped by the subsystem or pathway that their identifiers have in BiGG, VMH, KEGG or MetaCyc, so a group may be only a fragment of its pathway.

- Calcium [cytosol] + Sodium [periplasm] <-> Sodium [cytosol] + Calcium [periplasm]. Calcium / sodium antiporter (1:1), encoded by PGN_RS06265.
- H+ [cytosol] + 2 Chloride [periplasm] -> 2 Chloride [cytosol] + H+ [periplasm]. Chloride transport out via proton antiport (2:1) (periplasm), encoded by PGN_RS08990.
- ATP [cytosol] + H2O [cytosol] + Fe2+ [periplasm] -> ADP [cytosol] + Fe2+ [cytosol] + H+ [cytosol] + Phosphate [cytosol]. Iron (II) transport via ABC system (periplasm), encoded by obgE or era.
- ATP [cytosol] + H2O [cytosol] + Fe3+ [periplasm] -> ADP [cytosol] + Fe3+ [cytosol] + H+ [cytosol] + Phosphate [cytosol]. Iron (III) transport via ABC system (periplasm to cytoplasm) (EC 3.6.3.30), no gene assigned.
- H+ [periplasm] + Potassium [periplasm] -> H+ [cytosol] + Potassium [cytosol]. Potassium transport in via proton symport (periplasm), encoded by WP_012457562.1 or trkA or (trkA and PGN_RS09895).
- ATP [cytosol] + H2O [cytosol] + Magnesium [periplasm] -> ADP [cytosol] + H+ [cytosol] + Magnesium [cytosol] + Phosphate [cytosol]. Magnesium (Mg+2) ABC transporter (ubtake, periplasm) (EC 3.6.3.2), encoded by PGN_RS04830.
- Mn2+ [cytosol] + H+ [periplasm] -> H+ [cytosol] + Mn2+ [periplasm]. Manganese (Mn+2) transport out via proton antiport (periplasm), encoded by PGN_RS04235.
- Sodium [cytosol] + H+ [periplasm] -> H+ [cytosol] + Sodium [periplasm]. Sodium transport out via proton antiport (cytoplasm to periplasm), encoded by PGN_RS08420.
- Ammonium [periplasm] <-> Ammonium [cytosol]. Ammonia reversible transport (periplasm), spontaneous (no gene).
- H+ [periplasm] + Sulfate [periplasm] -> H+ [cytosol] + Sulfate [cytosol]. Sulfate transport in via proton symport (periplasm to cytoplasm), no gene assigned.
- Cadmium [cytosol] + H+ [periplasm] -> H+ [cytosol] + Cadmium [periplasm]. Cadmium (Cd+2) transport out via proton antiport (periplasm), encoded by PGN_RS04235.
- Cadmium [periplasm] -> Cadmium [cytosol]. Cadmium (+2) transport in via permease (no H+), no gene assigned.
- Co2+ [cytosol] + H+ [periplasm] -> H+ [cytosol] + Co2+ [periplasm]. Cobalt (Co+2) transport out via proton antiport (periplasm), encoded by PGN_RS04235.
- Co2+ [periplasm] -> Co2+ [cytosol]. Cobalt transport in via permease (no H+), no gene assigned.
- ATP [cytosol] + Cu2+ [cytosol] + H2O [cytosol] -> ADP [cytosol] + H+ [cytosol] + Phosphate [cytosol] + Cu2+ [periplasm]. Copper (Cu+2) ABC transporter (periplasm) (EC 3.6.3.4), encoded by PGN_RS02350.
- Cu2+ [periplasm] -> Cu2+ [cytosol]. Copper transport in via permease (no H+), no gene assigned.
- Nickel [cytosol] + H+ [periplasm] -> H+ [cytosol] + Nickel [periplasm]. Nickle (Ni+2) transport out via proton antiport (periplasm), encoded by PGN_RS04235.
- Nickel [periplasm] -> Nickel [cytosol]. Nickel (+2) transport in via permease (no H+), no gene assigned.
- Zinc [cytosol] + H+ [periplasm] -> H+ [cytosol] + Zinc [periplasm]. Zinc (Zn+2) transport out via proton antiport (periplasm), encoded by PGN_RS04235.
- Zinc [periplasm] -> Zinc [cytosol]. Zinc transport in via permease (no H+), no gene assigned.

Subsystem: Inorganic Ion Transport and Metabolism